AGORA2 Escherichia coli P0301867 3: Citric acid cycle
Organism: Escherichia coli P0301867 3
23 reactions and 31 genes.

1. aconitase (half-reaction A, Citrate hydro-lyase) (ACONTa), EC 4.2.1.3
   Citrate <=> cis-Aconitate + Water  (cytosol)
   Genes: ECP03018673_RS00935 or (ECP03018673_RS07330 and ECP03018673_RS07330)

2. aconitase (half-reaction B, Isocitrate hydro-lyase) (ACONTb), EC 4.2.1.3
   cis-Aconitate + Water <=> Isocitrate  (cytosol)
   Genes: ECP03018673_RS00935 or (ECP03018673_RS07330 and ECP03018673_RS07330)

3. isocitrate dehydrogenase NAD irreversible (ICDHxi)
   Isocitrate + Nicotinamide adenine dinucleotide => 2-Oxoglutarate + Carbon dioxide + Nicotinamide adenine dinucleotide - reduced  (cytosol)

4. 2-oxoglutarate dehydrogenase (r0163c), EC 1.2.4.2
   2-Oxoglutarate + proton + Thiamine diphosphate => 3-Carboxy-1-hydroxypropyl-ThPP + Carbon dioxide  (cytosol)
   Genes: 1116067.3.174_13.peg or 1116067.3.733_11.peg or 1116067.3.734_12.peg

5. 3-Carboxy-1-hydroxypropyl-ThPP:lipoamide (3CARLPDH), EC 1.2.4.2
   3-Carboxy-1-hydroxypropyl-ThPP + lipoamide <=> S-Succinyldihydrolipoamide + Thiamine diphosphate  (cytosol)
   Genes: 1116067.3.174_13.peg or 1116067.3.733_11.peg or 1116067.3.734_12.peg

6. Isocitrate Dehydrogenase (NADP) (ICDHy), EC 1.1.1.42
   Isocitrate + Nicotinamide adenine dinucleotide phosphate => 2-Oxoglutarate + Carbon dioxide + Nicotinamide adenine dinucleotide phosphate - reduced  (cytosol)
   Genes: 1116067.3.1214_7.peg or 1116067.3.893_7.peg

7. Isocitrate lyase (ICL), EC 4.1.3.1
   Isocitrate => glyoxylate + Succinate  (cytosol)
   Genes: 1116067.3.4512_41.peg

8. succinate dehydrogenase (SUCD1i)
   Flavin adenine dinucleotide oxidized + Succinate => Flavin adenine dinucleotide reduced + Fumarate  (cytosol)

9. fumarate reductase (FRD2), EC 1.3.99.1
   Fumarate + Menaquinol 8 => Menaquinone 8 + Succinate  (cytosol)
   Genes: 1116067.3.4673_26.peg or 1116067.3.4674_24.peg

10. succinate dehydrogenase (irreversible) (menaquinone8) (SUCDimq)
   Menaquinone 8 + Succinate => Fumarate + Menaquinol 8  (cytosol)
   Genes: 1116067.3.728_29.peg or 1116067.3.729_33.peg

11. fumarate reductase (FRD3), EC 1.3.99.1
   2-Demethylmenaquinol 8 + Fumarate => 2-Demethylmenaquinone 8 + Succinate  (cytosol)
   Genes: 1116067.3.4673_26.peg or 1116067.3.4674_24.peg

12. succinate dehydrogenase (irreversible) (SUCDi), EC 1.3.5.2
   Ubiquinone-8 + Succinate => Fumarate + Ubiquinol-8  (cytosol)
   Genes: 1116067.3.728_29.peg or 1116067.3.729_33.peg

13. fumarate reductase (FRD7), EC 1.3.99.1
   Fumarate + Ubiquinol-8 => Ubiquinone-8 + Succinate  (cytosol)

14. succinyl-CoA synthetase (ADP-forming) (SUCOAS), EC 6.2.1.5
   ATP + Coenzyme A + Succinate <=> ADP + hydrogenphosphate + Succinyl-CoA  (cytosol)
   Genes: 1116067.3.735_21.peg or 1116067.3.736_20.peg

15. succinyl-CoA:enzyme N6-(dihydrolipoyl)lysine S-succinyltransferase, irreversible (r0556ci)
   dihydrolipoamide + Succinyl-CoA => S-Succinyldihydrolipoamide + Coenzyme A  (cytosol)
   Genes: 1116067.3.174_13.peg or 1116067.3.733_11.peg or 1116067.3.734_12.peg

16. Fumarase (FUM), EC 4.2.1.2
   Fumarate + Water <=> L-malate  (cytosol)
   Genes: 1116067.3.1826_36.peg or 1116067.3.1827_34.peg or 1116067.3.4628_35.peg

17. (S)-Malate:FAD oxidoreductase, irreversible (MALFADOi)
   Flavin adenine dinucleotide oxidized + L-malate => Flavin adenine dinucleotide reduced + Oxaloacetate  (cytosol)
   Genes: ECP03018673_RS12540

18. Malate Dehydrogenase (MDH), EC 1.1.1.299, 1.1.1.37
   L-malate + Nicotinamide adenine dinucleotide <=> proton + Nicotinamide adenine dinucleotide - reduced + Oxaloacetate  (cytosol)
   Genes: 1116067.3.3640_38.peg

19. Oxaloacetate synthase, reversible (OAASr), EC 2.3.3.1, 2.3.3.3, 4.1.3.7
   Citrate + Coenzyme A + proton <=> Acetyl-CoA + Water + Oxaloacetate  (cytosol)
   Genes: 1116067.3.726.peg

20. phosphoenolpyruvate carboxykinase (PPCK), EC 4.1.1.49
   ATP + Oxaloacetate => ADP + Carbon dioxide + Phosphoenolpyruvate  (cytosol)

21. malic enzyme (NAD) (ME1), EC 1.1.1.38
   L-malate + Nicotinamide adenine dinucleotide => Carbon dioxide + Nicotinamide adenine dinucleotide - reduced + Pyruvate  (cytosol)
   Genes: ECP03018673_RS08620

22. Citrate Lyase (CITL), EC 4.1.3.6
   Citrate => Acetate + Oxaloacetate  (cytosol)
   Genes: ECP03018673_RS03145 or ECP03018673_RS03140 or ECP03018673_RS03150

23. succinate dehyrdogenase (SUCD4), EC 1.3.99.1
   Flavin adenine dinucleotide reduced + Ubiquinone-8 <=> Flavin adenine dinucleotide oxidized + Ubiquinol-8  (cytosol)
   Genes: ((ECP03018673_RS23445 or ECP03018673_RS03680) and (ECP03018673_RS23450 or ECP03018673_RS23710 or ECP03018673_RS03675)) or ECP03018673_RS03665 or ECP03018673_RS03670